filtered-Reactions.tbl (DriesClose/Validation-PaRMMoSaHN), a genome-scale metabolic model of an organism or community that the file does not name: subsystems with one or two reactions (part 1 of 4)

1. 2-Nitropropane:oxygen 2-oxidoreductase, EC 1.13.12.16, 1.13.11.32
   O2 + 2 2-Nitropropane -> 2 H+ + 2 Nitrite + 2 Acetone  (cytosol)
   Genes: EABAIN_09745
Subsystem: alkylnitronates degradation

1. raffinose:raffinose 1F-alpha-D-galactosyltransferase, EC 2.4.1.166
   2 Melitose <-> Sucrose + 1F-alpha-D-Galactosylraffinose  (cytosol)
   Genes: EABAIN_01190 or EABAIN_01225
2. raffinose:raffinose 3F-alpha-D-galactosyltransferase, EC 2.4.1.166
   2 Melitose <-> Sucrose + 3F-alpha-D-Galactosylraffinose  (cytosol)
   Genes: EABAIN_01190 or EABAIN_01225
Subsystem: lychnose and isolychnose biosynthesis

1. raffinose:raffinose 1F-alpha-D-galactosyltransferase, EC 2.4.1.166
   2 Melitose <-> Sucrose + 1F-alpha-D-Galactosylraffinose  (cytosol)
   Genes: EABAIN_01190 or EABAIN_01225
2. raffinose:raffinose 3F-alpha-D-galactosyltransferase, EC 2.4.1.166
   2 Melitose <-> Sucrose + 3F-alpha-D-Galactosylraffinose  (cytosol)
   Genes: EABAIN_01190 or EABAIN_01225
Subsystem: stellariose and mediose biosynthesis

1. ATP phosphohydrolase (protein-secreting), EC 7.1.2.2, 3.6.3.14
   H2O + ATP -> Phosphate + H+ + ADP  (cytosol)
   Genes: (EABAIN_09625 and EABAIN_09635) or EABAIN_01505 or EABAIN_01510 or EABAIN_01770 or EABAIN_01775 or EABAIN_03870 or EABAIN_03895 or EABAIN_05365 or EABAIN_05520 or EABAIN_06840 or EABAIN_06845 or EABAIN_09280 or EABAIN_09285 or EABAIN_09605 or EABAIN_09790
2. xenobiotic-transporting ATPase, EC 7.6.2.2, 3.6.3.44
   H2O [cytosol] + ATP [cytosol] + Puromycin [cytosol] -> Phosphate [cytosol] + H+ [cytosol] + ADP [cytosol] + Puromycin [extracellular space]
   Genes: EABAIN_01505 or EABAIN_01510 or EABAIN_01770 or EABAIN_01775 or EABAIN_03895 or EABAIN_06840 or EABAIN_06845
Subsystem: oleandomycin activation/inactivation

1. ATP phosphohydrolase (protein-secreting), EC 7.1.2.2, 3.6.3.14
   H2O + ATP -> Phosphate + H+ + ADP  (cytosol)
   Genes: (EABAIN_09625 and EABAIN_09635) or EABAIN_01505 or EABAIN_01510 or EABAIN_01770 or EABAIN_01775 or EABAIN_03870 or EABAIN_03895 or EABAIN_05365 or EABAIN_05520 or EABAIN_06840 or EABAIN_06845 or EABAIN_09280 or EABAIN_09285 or EABAIN_09605 or EABAIN_09790
2. ATP phosphohydrolase (lipopolysaccharide-exporting), EC 7.5.2.5, 3.6.3.39
   H2O [cytosol] + ATP [cytosol] + kdo2-lipid a [cytosol] -> Phosphate [cytosol] + H+ [cytosol] + ADP [cytosol] + kdo2-lipid a [extracellular space]
   Genes: EABAIN_01510 or EABAIN_03870 or EABAIN_03895 or EABAIN_06840
Subsystem: PWY2B4Q-9

1. ATP phosphohydrolase (protein-secreting), EC 7.1.2.2, 3.6.3.14
   H2O + ATP -> Phosphate + H+ + ADP  (cytosol)
   Genes: (EABAIN_09625 and EABAIN_09635) or EABAIN_01505 or EABAIN_01510 or EABAIN_01770 or EABAIN_01775 or EABAIN_03870 or EABAIN_03895 or EABAIN_05365 or EABAIN_05520 or EABAIN_06840 or EABAIN_06845 or EABAIN_09280 or EABAIN_09285 or EABAIN_09605 or EABAIN_09790
2. ATP phosphohydrolase (lipopolysaccharide-exporting), EC 7.5.2.5, 3.6.3.39
   H2O [cytosol] + ATP [cytosol] + kdo2-lipid a [cytosol] -> Phosphate [cytosol] + H+ [cytosol] + ADP [cytosol] + kdo2-lipid a [extracellular space]
   Genes: EABAIN_01510 or EABAIN_03870 or EABAIN_03895 or EABAIN_06840
Subsystem: PWY-8421

1. ATP phosphohydrolase (protein-secreting), EC 7.1.2.2, 3.6.3.14
   H2O + ATP -> Phosphate + H+ + ADP  (cytosol)
   Genes: (EABAIN_09625 and EABAIN_09635) or EABAIN_01505 or EABAIN_01510 or EABAIN_01770 or EABAIN_01775 or EABAIN_03870 or EABAIN_03895 or EABAIN_05365 or EABAIN_05520 or EABAIN_06840 or EABAIN_06845 or EABAIN_09280 or EABAIN_09285 or EABAIN_09605 or EABAIN_09790
2. ATP phosphohydrolase (lipopolysaccharide-exporting), EC 7.5.2.5, 3.6.3.39
   H2O [cytosol] + ATP [cytosol] + kdo2-lipid a [cytosol] -> Phosphate [cytosol] + H+ [cytosol] + ADP [cytosol] + kdo2-lipid a [extracellular space]
   Genes: EABAIN_01510 or EABAIN_03870 or EABAIN_03895 or EABAIN_06840
Subsystem: PWY-8422

1. ATP phosphohydrolase (protein-secreting), EC 7.1.2.2, 3.6.3.14
   H2O + ATP -> Phosphate + H+ + ADP  (cytosol)
   Genes: (EABAIN_09625 and EABAIN_09635) or EABAIN_01505 or EABAIN_01510 or EABAIN_01770 or EABAIN_01775 or EABAIN_03870 or EABAIN_03895 or EABAIN_05365 or EABAIN_05520 or EABAIN_06840 or EABAIN_06845 or EABAIN_09280 or EABAIN_09285 or EABAIN_09605 or EABAIN_09790
2. ATP phosphohydrolase (lipopolysaccharide-exporting), EC 7.5.2.5, 3.6.3.39
   H2O [cytosol] + ATP [cytosol] + kdo2-lipid a [cytosol] -> Phosphate [cytosol] + H+ [cytosol] + ADP [cytosol] + kdo2-lipid a [extracellular space]
   Genes: EABAIN_01510 or EABAIN_03870 or EABAIN_03895 or EABAIN_06840
Subsystem: PWY-8423

1. ATP phosphohydrolase (protein-secreting), EC 7.1.2.2, 3.6.3.14
   H2O + ATP -> Phosphate + H+ + ADP  (cytosol)
   Genes: (EABAIN_09625 and EABAIN_09635) or EABAIN_01505 or EABAIN_01510 or EABAIN_01770 or EABAIN_01775 or EABAIN_03870 or EABAIN_03895 or EABAIN_05365 or EABAIN_05520 or EABAIN_06840 or EABAIN_06845 or EABAIN_09280 or EABAIN_09285 or EABAIN_09605 or EABAIN_09790
2. phosphate-transporting ATPase, EC 3.6.3.27, 3.A.1.7.-, 7.3.2.1
   H2O [cytosol] + ATP [cytosol] + Phosphate [extracellular space] -> 2 Phosphate [cytosol] + H+ [cytosol] + ADP [cytosol]
   Genes: EABAIN_01715 or EABAIN_02315 or EABAIN_05365 or EABAIN_06205 or EABAIN_09280 or EABAIN_09285 or EABAIN_09605 or EABAIN_09790 or EABAIN_12315
Subsystem: arsenate detoxification I

1. ATP phosphohydrolase (protein-secreting), EC 7.1.2.2, 3.6.3.14
   H2O + ATP -> Phosphate + H+ + ADP  (cytosol)
   Genes: (EABAIN_09625 and EABAIN_09635) or EABAIN_01505 or EABAIN_01510 or EABAIN_01770 or EABAIN_01775 or EABAIN_03870 or EABAIN_03895 or EABAIN_05365 or EABAIN_05520 or EABAIN_06840 or EABAIN_06845 or EABAIN_09280 or EABAIN_09285 or EABAIN_09605 or EABAIN_09790
2. phosphate-transporting ATPase, EC 3.6.3.27, 3.A.1.7.-, 7.3.2.1
   H2O [cytosol] + ATP [cytosol] + Phosphate [extracellular space] -> 2 Phosphate [cytosol] + H+ [cytosol] + ADP [cytosol]
   Genes: EABAIN_01715 or EABAIN_02315 or EABAIN_05365 or EABAIN_06205 or EABAIN_09280 or EABAIN_09285 or EABAIN_09605 or EABAIN_09790 or EABAIN_12315
Subsystem: PI-ABC-TRANS

1. ATP phosphohydrolase (protein-secreting), EC 7.1.2.2, 3.6.3.14
   H2O + ATP -> Phosphate + H+ + ADP  (cytosol)
   Genes: (EABAIN_09625 and EABAIN_09635) or EABAIN_01505 or EABAIN_01510 or EABAIN_01770 or EABAIN_01775 or EABAIN_03870 or EABAIN_03895 or EABAIN_05365 or EABAIN_05520 or EABAIN_06840 or EABAIN_06845 or EABAIN_09280 or EABAIN_09285 or EABAIN_09605 or EABAIN_09790
2. Na+ F1FO ATP synthase, EC 7.2.2.1, 3.6.3.15
   Phosphate [cytosol] + H+ [cytosol] + ADP [cytosol] + 4 Na+ [extracellular space] -> H2O [cytosol] + ATP [cytosol] + 4 Na+ [cytosol]
   Genes: EABAIN_09625 and EABAIN_09635
Subsystem: NA-F0F1ATPSYN

1. Fe2+:NAD+ oxidoreductase, EC 1.16.1.7
   NADH + 2 fe3 -> H+ + NAD + 2 Fe2+  (cytosol)
Subsystem: iron reduction and absorption

1. L-glutamate:NAD+ oxidoreductase (transaminating), EC 1.4.1.14
   NAD + 2 L-Glutamate <-> H+ + NADH + 2-Oxoglutarate + L-Glutamine  (cytosol)
   Genes: EABAIN_06905 and EABAIN_06910
Subsystem: L-glutamate biosynthesis IV

1. L-Glutamate:NADP+ oxidoreductase (transaminating), EC 1.4.1.13, 2.6.1.53
   H+ + 2-Oxoglutarate + L-Glutamine + NADPH -> 2 L-Glutamate + NADP  (cytosol)
   Genes: EABAIN_06905 and EABAIN_06910
Subsystem: L-glutamine degradation II

1. carbonate hydro-lyase (carbon-dioxide-forming), EC 4.2.1.1
   H+ + H2CO3 <-> H2O + CO2  (cytosol)
Subsystem: cyanate degradation

1. carbonate hydro-lyase (carbon-dioxide-forming), EC 4.2.1.1
   H+ + H2CO3 <-> H2O + CO2  (cytosol)
2. oxaloacetate carboxy-lyase (pyruvate-forming), EC 1.1.1.38
   H+ + Oxaloacetate -> CO2 + Pyruvate  (cytosol)
   Genes: EABAIN_03340
Subsystem: C4 photosynthetic carbon assimilation cycle, NADP-ME type

1. carbonate hydro-lyase (carbon-dioxide-forming), EC 4.2.1.1
   H+ + H2CO3 <-> H2O + CO2  (cytosol)
Subsystem: CO2 fixation into oxaloacetate (anaplerotic)

1. ATP:nicotinamide-nucleotide adenylyltransferase, EC 2.7.7.18
   ATP + Nicotinamide ribonucleotide <-> PPi + NAD  (cytosol)
   Genes: EABAIN_05880
2. ATP:nicotinamide-nucleotide adenylyltransferase, EC 2.7.7.18
   ATP + Nicotinate ribonucleotide <-> PPi + Deamido-NAD  (cytosol)
   Genes: EABAIN_05880
Subsystem: NAD biosynthesis from 2-amino-3-carboxymuconate semialdehyde

1. ATP:nicotinamide-nucleotide adenylyltransferase, EC 2.7.7.18
   ATP + Nicotinamide ribonucleotide <-> PPi + NAD  (cytosol)
   Genes: EABAIN_05880
2. ATP:nicotinamide-nucleotide adenylyltransferase, EC 2.7.7.18
   ATP + Nicotinate ribonucleotide <-> PPi + Deamido-NAD  (cytosol)
   Genes: EABAIN_05880
Subsystem: NAD biosynthesis III (from nicotinamide)

1. ATP:nicotinamide-nucleotide adenylyltransferase, EC 2.7.7.18
   ATP + Nicotinamide ribonucleotide <-> PPi + NAD  (cytosol)
   Genes: EABAIN_05880
2. ATP:nicotinamide-nucleotide adenylyltransferase, EC 2.7.7.18
   ATP + Nicotinate ribonucleotide <-> PPi + Deamido-NAD  (cytosol)
   Genes: EABAIN_05880
Subsystem: NAD salvage pathway IV (from nicotinamide riboside)

1. Carbon-dioxide:ammonia ligase (ADP-forming,carbamate-phosphorylating), EC 6.3.4.16, 2.7.2.5
   H2O + CO2 + 2 ATP + NH3 -> Phosphate + 3 H+ + 2 ADP + Carbamoylphosphate  (cytosol)
   Genes: EABAIN_07310
Subsystem: guadinomine B biosynthesis

1. ATP:riboflavin 5'-phosphotransferase, EC 2.7.1.26
   Riboflavin + ATP -> H+ + ADP + FMN  (cytosol)
   Genes: EABAIN_06015
2. ATP:FMN adenylyltransferase, EC 2.7.7.2
   ATP + FMN <-> PPi + FAD  (cytosol)
   Genes: EABAIN_06015
Subsystem: flavin biosynthesis IV (mammalian)

1. ATP:L-methionine S-adenosyltransferase, EC 2.5.1.6, 2.4.2.13
   H2O + ATP + L-Methionine -> PPi + Phosphate + H+ + S-Adenosyl-L-methionine  (cytosol)
   Genes: EABAIN_10630
2. ATP:L-selenomethione S-adenosyltransferase, EC 2.5.1.6, 2.4.2.13
   H2O + ATP + Selenomethionine -> PPi + Phosphate + H+ + Se-Adenosylselenomethionine  (cytosol)
   Genes: EABAIN_10630
Subsystem: L-methionine degradation I (to L-homocysteine)

1. ATP:L-methionine S-adenosyltransferase, EC 2.5.1.6, 2.4.2.13
   H2O + ATP + L-Methionine -> PPi + Phosphate + H+ + S-Adenosyl-L-methionine  (cytosol)
   Genes: EABAIN_10630
2. ATP:L-selenomethione S-adenosyltransferase, EC 2.5.1.6, 2.4.2.13
   H2O + ATP + Selenomethionine -> PPi + Phosphate + H+ + Se-Adenosylselenomethionine  (cytosol)
   Genes: EABAIN_10630
Subsystem: 2'-deoxymugineic acid phytosiderophore biosynthesis

1. ATP:L-methionine S-adenosyltransferase, EC 2.5.1.6, 2.4.2.13
   H2O + ATP + L-Methionine -> PPi + Phosphate + H+ + S-Adenosyl-L-methionine  (cytosol)
   Genes: EABAIN_10630
2. ATP:L-selenomethione S-adenosyltransferase, EC 2.5.1.6, 2.4.2.13
   H2O + ATP + Selenomethionine -> PPi + Phosphate + H+ + Se-Adenosylselenomethionine  (cytosol)
   Genes: EABAIN_10630
Subsystem: S-adenosyl-L-methionine biosynthesis

1. ATP:adenosine 5'-phosphotransferase, EC 2.7.1.74
   ATP + Adenosine -> H+ + ADP + AMP  (cytosol)
Subsystem: adenine and adenosine salvage VI

1. Adenosine 3',5'-bisphosphate 3'-phosphohydrolase, EC 3.1.3.7
   H2O + Adenosine 3-5-bisphosphate -> Phosphate + AMP  (cytosol)
   Genes: EABAIN_04000
2. 3'-Phospho-5'-adenylyl sulfate 3'-phosphohydrolase, EC 3.1.3.7
   H2O + 3-phosphoadenylylsulfate -> Phosphate + APS  (cytosol)
   Genes: EABAIN_04000
Subsystem: SO4ASSIM-PWY2

1. pyruvate:NADP+ 2-oxidoreductase (CoA-acetylating), EC 1.2.1.51
   Pyruvate + NADP + CoA -> CO2 + NADPH + Acetyl-CoA  (cytosol)
   Genes: EABAIN_02320
Subsystem: acetyl-CoA biosynthesis II (NADP-dependent pyruvate dehydrogenase)

1. Acetyl-CoA:formate C-acetyltransferase, EC 2.3.1.54
   Pyruvate + CoA -> Acetyl-CoA + Formate  (cytosol)
   Genes: EABAIN_03315
2. propanoyl-CoA:formate C-propanoyltransferase, EC 2.3.1.54
   CoA + 2-Oxobutyrate -> Formate + Propionyl-CoA  (cytosol)
   Genes: EABAIN_03315
Subsystem: reductive monocarboxylic acid cycle

1. (S)-malate:NAD+ oxidoreductase (decarboxylating), EC 1.1.1.38
   NAD + L-Malate -> CO2 + Pyruvate + NADH  (cytosol)
   Genes: EABAIN_05255
2. oxaloacetate carboxy-lyase (pyruvate-forming), EC 1.1.1.38
   H+ + Oxaloacetate -> CO2 + Pyruvate  (cytosol)
   Genes: EABAIN_03340
Subsystem: L-carnitine degradation III

1. (S)-malate:NAD+ oxidoreductase (decarboxylating), EC 1.1.1.38
   NAD + L-Malate -> CO2 + Pyruvate + NADH  (cytosol)
   Genes: EABAIN_05255
2. oxaloacetate carboxy-lyase (pyruvate-forming), EC 1.1.1.38
   H+ + Oxaloacetate -> CO2 + Pyruvate  (cytosol)
   Genes: EABAIN_03340
Subsystem: L-malate degradation II

1. (R)-Malate:NAD+ oxidoreductase (decarboxylating), EC 1.1.1.83
   NAD + D-Malate -> CO2 + Pyruvate + NADH  (cytosol)
   Genes: EABAIN_06450
Subsystem: D-malate degradation

1. (R)-Malate:NAD+ oxidoreductase (decarboxylating), EC 1.1.1.83
   NAD + D-Malate -> CO2 + Pyruvate + NADH  (cytosol)
   Genes: EABAIN_06450
2. (R)-Malate hydro-lyase, EC 4.2.1.31
   D-Malate <-> H2O + Maleate  (cytosol)
   Genes: EABAIN_06455 and EABAIN_06460
Subsystem: gentisate degradation II

1. oxaloacetate carboxy-lyase (pyruvate-forming), EC 1.1.1.38
   H+ + Oxaloacetate -> CO2 + Pyruvate  (cytosol)
   Genes: EABAIN_03340
2. D-4-Hydroxy-2-oxoglutarate glyoxylate-lyase, EC 4.1.2.55, 4.1.2.14
   (2R)-2-hydroxy-4-oxopentanedioate <-> Pyruvate + Glyoxalate  (cytosol)
   Genes: EABAIN_03340
Subsystem: methylgallate degradation

1. oxaloacetate carboxy-lyase (pyruvate-forming), EC 1.1.1.38
   H+ + Oxaloacetate -> CO2 + Pyruvate  (cytosol)
   Genes: EABAIN_03340
2. D-4-Hydroxy-2-oxoglutarate glyoxylate-lyase, EC 4.1.2.55, 4.1.2.14
   (2R)-2-hydroxy-4-oxopentanedioate <-> Pyruvate + Glyoxalate  (cytosol)
   Genes: EABAIN_03340
Subsystem: protocatechuate degradation I (meta-cleavage pathway)

1. L-serine ammonia-lyase, EC 4.3.1.19, 4.2.1.16
   L-Serine -> Pyruvate + NH3  (cytosol)
   Genes: EABAIN_04440 and EABAIN_04445
2. L-threonine ammonia-lyase (2-oxobutanoate-forming), EC 4.3.1.19, 4.2.1.16
   L-Threonine -> NH3 + 2-Oxobutyrate  (cytosol)
   Genes: EABAIN_06490
Subsystem: hypoglycin biosynthesis

1. acetyl-CoA:phosphate acetyltransferase, EC 2.3.1.8
   Phosphate + Acetyl-CoA <-> CoA + Acetylphosphate  (cytosol)
   Genes: EABAIN_08950
2. ATP:acetate phosphotransferase, EC 2.7.2.1
   ATP + Acetate <-> ADP + Acetylphosphate  (cytosol)
   Genes: EABAIN_11190 or EABAIN_11195
Subsystem: gallate degradation III (anaerobic)

1. acetyl-CoA:phosphate acetyltransferase, EC 2.3.1.8
   Phosphate + Acetyl-CoA <-> CoA + Acetylphosphate  (cytosol)
   Genes: EABAIN_08950
2. acetyl-phosphate:sulfite S-acetyltransferase (acyl-phosphate hydrolysing, 2-oxoethyl-forming), EC 2.3.3.15, 4.4.1.12
   Phosphate + Sulfoacetaldehyde -> Acetylphosphate + Sulfite  (cytosol)
   Genes: EABAIN_06475 or EABAIN_11345
Subsystem: sulfoacetaldehyde degradation I

1. acetyl-CoA:phosphate acetyltransferase, EC 2.3.1.8
   Phosphate + Acetyl-CoA <-> CoA + Acetylphosphate  (cytosol)
   Genes: EABAIN_08950
2. acetyl-phosphate:sulfite S-acetyltransferase (acyl-phosphate hydrolysing, 2-oxoethyl-forming), EC 2.3.3.15, 4.4.1.12
   Phosphate + Sulfoacetaldehyde -> Acetylphosphate + Sulfite  (cytosol)
   Genes: EABAIN_06475 or EABAIN_11345
Subsystem: sulfolactate degradation II

1. acetyl-CoA:phosphate acetyltransferase, EC 2.3.1.8
   Phosphate + Acetyl-CoA <-> CoA + Acetylphosphate  (cytosol)
   Genes: EABAIN_08950
2. ATP:acetate phosphotransferase, EC 2.7.2.1
   ATP + Acetate <-> ADP + Acetylphosphate  (cytosol)
   Genes: EABAIN_11190 or EABAIN_11195
Subsystem: methanogenesis from acetate

1. acetyl-CoA:phosphate acetyltransferase, EC 2.3.1.8
   Phosphate + Acetyl-CoA <-> CoA + Acetylphosphate  (cytosol)
   Genes: EABAIN_08950
2. ATP:acetate phosphotransferase, EC 2.7.2.1
   ATP + Acetate <-> ADP + Acetylphosphate  (cytosol)
   Genes: EABAIN_11190 or EABAIN_11195
Subsystem: acetate and ATP formation from acetyl-CoA I

1. acetyl-CoA:phosphate acetyltransferase, EC 2.3.1.8
   Phosphate + Acetyl-CoA <-> CoA + Acetylphosphate  (cytosol)
   Genes: EABAIN_08950
2. ATP:acetate phosphotransferase, EC 2.7.2.1
   ATP + Acetate <-> ADP + Acetylphosphate  (cytosol)
   Genes: EABAIN_11190 or EABAIN_11195
Subsystem: pyruvate fermentation to acetate II

1. Acetyl-CoA:acetyl-CoA C-acetyltransferase, EC 2.3.1.16, 2.3.1.9
   2 Acetyl-CoA <-> CoA + Acetoacetyl-CoA  (cytosol)
   Genes: EABAIN_08110 or EABAIN_09725
2. butanoyl-CoA:acetyl-CoA C-butanoyltransferase, EC 2.3.1.9, 2.3.1.16
   Acetyl-CoA + Butyryl-CoA <-> CoA + 3-Oxohexanoyl-CoA  (cytosol)
   Genes: EABAIN_08110 or EABAIN_09725
Subsystem: L-glutamate degradation V (via hydroxyglutarate)

1. Acetyl-CoA:acetyl-CoA C-acetyltransferase, EC 2.3.1.16, 2.3.1.9
   2 Acetyl-CoA <-> CoA + Acetoacetyl-CoA  (cytosol)
   Genes: EABAIN_08110 or EABAIN_09725
2. butanoyl-CoA:acetyl-CoA C-butanoyltransferase, EC 2.3.1.9, 2.3.1.16
   Acetyl-CoA + Butyryl-CoA <-> CoA + 3-Oxohexanoyl-CoA  (cytosol)
   Genes: EABAIN_08110 or EABAIN_09725
Subsystem: glutaryl-CoA degradation

1. Acetyl-CoA:acetyl-CoA C-acetyltransferase, EC 2.3.1.16, 2.3.1.9
   2 Acetyl-CoA <-> CoA + Acetoacetyl-CoA  (cytosol)
   Genes: EABAIN_08110 or EABAIN_09725
2. butanoyl-CoA:acetyl-CoA C-butanoyltransferase, EC 2.3.1.9, 2.3.1.16
   Acetyl-CoA + Butyryl-CoA <-> CoA + 3-Oxohexanoyl-CoA  (cytosol)
   Genes: EABAIN_08110 or EABAIN_09725
Subsystem: pyruvate fermentation to hexanol (engineered)

1. Acetyl-CoA:acetyl-CoA C-acetyltransferase, EC 2.3.1.16, 2.3.1.9
   2 Acetyl-CoA <-> CoA + Acetoacetyl-CoA  (cytosol)
   Genes: EABAIN_08110 or EABAIN_09725
2. butanoyl-CoA:acetyl-CoA C-butanoyltransferase, EC 2.3.1.9, 2.3.1.16
   Acetyl-CoA + Butyryl-CoA <-> CoA + 3-Oxohexanoyl-CoA  (cytosol)
   Genes: EABAIN_08110 or EABAIN_09725
Subsystem: ketolysis

1. Acetyl-CoA:acetyl-CoA C-acetyltransferase, EC 2.3.1.16, 2.3.1.9
   2 Acetyl-CoA <-> CoA + Acetoacetyl-CoA  (cytosol)
   Genes: EABAIN_08110 or EABAIN_09725
2. butanoyl-CoA:acetyl-CoA C-butanoyltransferase, EC 2.3.1.9, 2.3.1.16
   Acetyl-CoA + Butyryl-CoA <-> CoA + 3-Oxohexanoyl-CoA  (cytosol)
   Genes: EABAIN_08110 or EABAIN_09725
Subsystem: 2-methylpropene degradation

1. Acetyl-CoA:acetyl-CoA C-acetyltransferase, EC 2.3.1.16, 2.3.1.9
   2 Acetyl-CoA <-> CoA + Acetoacetyl-CoA  (cytosol)
   Genes: EABAIN_08110 or EABAIN_09725
2. butanoyl-CoA:acetyl-CoA C-butanoyltransferase, EC 2.3.1.9, 2.3.1.16
   Acetyl-CoA + Butyryl-CoA <-> CoA + 3-Oxohexanoyl-CoA  (cytosol)
   Genes: EABAIN_08110 or EABAIN_09725
Subsystem: pyruvate fermentation to acetone

1. Acetyl-CoA:acetyl-CoA C-acetyltransferase, EC 2.3.1.16, 2.3.1.9
   2 Acetyl-CoA <-> CoA + Acetoacetyl-CoA  (cytosol)
   Genes: EABAIN_08110 or EABAIN_09725
2. butanoyl-CoA:acetyl-CoA C-butanoyltransferase, EC 2.3.1.9, 2.3.1.16
   Acetyl-CoA + Butyryl-CoA <-> CoA + 3-Oxohexanoyl-CoA  (cytosol)
   Genes: EABAIN_08110 or EABAIN_09725
Subsystem: isopropanol biosynthesis (engineered)

1. Acetyl-CoA:acetyl-CoA C-acetyltransferase, EC 2.3.1.16, 2.3.1.9
   2 Acetyl-CoA <-> CoA + Acetoacetyl-CoA  (cytosol)
   Genes: EABAIN_08110 or EABAIN_09725
2. butanoyl-CoA:acetyl-CoA C-butanoyltransferase, EC 2.3.1.9, 2.3.1.16
   Acetyl-CoA + Butyryl-CoA <-> CoA + 3-Oxohexanoyl-CoA  (cytosol)
   Genes: EABAIN_08110 or EABAIN_09725
Subsystem: acetoacetate degradation (to acetyl CoA)

1. Acetyl-CoA:acetyl-CoA C-acetyltransferase, EC 2.3.1.16, 2.3.1.9
   2 Acetyl-CoA <-> CoA + Acetoacetyl-CoA  (cytosol)
   Genes: EABAIN_08110 or EABAIN_09725
2. butanoyl-CoA:acetyl-CoA C-butanoyltransferase, EC 2.3.1.9, 2.3.1.16
   Acetyl-CoA + Butyryl-CoA <-> CoA + 3-Oxohexanoyl-CoA  (cytosol)
   Genes: EABAIN_08110 or EABAIN_09725
Subsystem: pyruvate fermentation to butanoate

1. Acetyl-CoA:acetyl-CoA C-acetyltransferase, EC 2.3.1.16, 2.3.1.9
   2 Acetyl-CoA <-> CoA + Acetoacetyl-CoA  (cytosol)
   Genes: EABAIN_08110 or EABAIN_09725
2. butanoyl-CoA:acetyl-CoA C-butanoyltransferase, EC 2.3.1.9, 2.3.1.16
   Acetyl-CoA + Butyryl-CoA <-> CoA + 3-Oxohexanoyl-CoA  (cytosol)
   Genes: EABAIN_08110 or EABAIN_09725
Subsystem: methyl tert-butyl ether degradation

1. L-Glutamate:NADP+ oxidoreductase (deaminating), EC 1.4.1.4
   H2O + L-Glutamate + NADP <-> H+ + 2-Oxoglutarate + NADPH + NH3  (cytosol)
   Genes: EABAIN_06905 and EABAIN_06910
Subsystem: L-glutamate biosynthesis III

1. L-Glutamine amidohydrolase, EC 3.5.1.38, 3.5.1.2
   H2O + L-Glutamine -> L-Glutamate + NH3  (cytosol)
   Genes: EABAIN_06415 and EABAIN_07905
2. D-Glutamine amidohydrolase, EC 3.5.1.38, 3.5.1.2
   H2O + D-Glutamine -> NH3 + D-Glutamate  (cytosol)
   Genes: EABAIN_06415 and EABAIN_07905
Subsystem: L-glutamine degradation I

1. L-Glutamine amidohydrolase, EC 3.5.1.38, 3.5.1.2
   H2O + L-Glutamine -> L-Glutamate + NH3  (cytosol)
   Genes: EABAIN_06415 and EABAIN_07905
2. D-Glutamine amidohydrolase, EC 3.5.1.38, 3.5.1.2
   H2O + D-Glutamine -> NH3 + D-Glutamate  (cytosol)
   Genes: EABAIN_06415 and EABAIN_07905
Subsystem: L-glutamate biosynthesis I

1. L-Alanine:2-oxoglutarate aminotransferase, EC 2.6.1.2
   2-Oxoglutarate + L-Alanine <-> Pyruvate + L-Glutamate  (cytosol)
   Genes: EABAIN_00975
2. (R)-Lactate:NAD+ oxidoreductase, EC 1.1.1.28
   NAD + D-Lactate <-> H+ + Pyruvate + NADH  (cytosol)
Subsystem: L-alanine degradation II (to D-lactate)

1. L-Alanine:2-oxoglutarate aminotransferase, EC 2.6.1.2
   2-Oxoglutarate + L-Alanine <-> Pyruvate + L-Glutamate  (cytosol)
   Genes: EABAIN_00975
Subsystem: L-alanine degradation III

1. L-Alanine:2-oxoglutarate aminotransferase, EC 2.6.1.2
   2-Oxoglutarate + L-Alanine <-> Pyruvate + L-Glutamate  (cytosol)
   Genes: EABAIN_00975
Subsystem: L-alanine biosynthesis II

1. L-Alanine:2-oxoglutarate aminotransferase, EC 2.6.1.2
   2-Oxoglutarate + L-Alanine <-> Pyruvate + L-Glutamate  (cytosol)
   Genes: EABAIN_00975
Subsystem: PWY-8189

1. 2,5-dioxopentanoate:NADP+ 5-oxidoreductase, EC 1.2.1.3, 1.1.1.70
   H2O + NADP + 2,5-Dioxopentanoate <-> 2 H+ + 2-Oxoglutarate + NADPH  (cytosol)
   Genes: EABAIN_11850
Subsystem: D-arabinose degradation III

1. 2,5-dioxopentanoate:NADP+ 5-oxidoreductase, EC 1.2.1.3, 1.1.1.70
   H2O + NADP + 2,5-Dioxopentanoate <-> 2 H+ + 2-Oxoglutarate + NADPH  (cytosol)
   Genes: EABAIN_11850
2. L-Arabinonate hydro-lyase, EC 4.2.1.25
   L-Arabinonate -> H2O + 2-Dehydro-3-deoxy-L-pentonate  (cytosol)
   Genes: EABAIN_06470
Subsystem: L-arabinose degradation III

1. 2,5-dioxopentanoate:NADP+ 5-oxidoreductase, EC 1.2.1.3, 1.1.1.70
   H2O + NADP + 2,5-Dioxopentanoate <-> 2 H+ + 2-Oxoglutarate + NADPH  (cytosol)
   Genes: EABAIN_11850
2. D-Xylonate hydro-lyase, EC 4.2.1.82
   D-Xylonate -> H2O + 2-Dehydro-3-deoxy-D-xylonate  (cytosol)
   Genes: EABAIN_06470
Subsystem: D-xylose degradation III

1. 2,5-dioxopentanoate:NADP+ 5-oxidoreductase, EC 1.2.1.3, 1.1.1.70
   H2O + NADP + 2,5-Dioxopentanoate <-> 2 H+ + 2-Oxoglutarate + NADPH  (cytosol)
   Genes: EABAIN_11850
2. D-Xylonate hydro-lyase, EC 4.2.1.82
   D-Xylonate -> H2O + 2-Dehydro-3-deoxy-D-xylonate  (cytosol)
   Genes: EABAIN_06470
Subsystem: D-xylose degradation V

1. 2,5-dioxopentanoate:NADP+ 5-oxidoreductase, EC 1.2.1.3, 1.1.1.70
   H2O + NADP + 2,5-Dioxopentanoate <-> 2 H+ + 2-Oxoglutarate + NADPH  (cytosol)
   Genes: EABAIN_11850
Subsystem: trans-4-hydroxy-L-proline degradation II

1. 2,5-dioxopentanoate:NADP+ 5-oxidoreductase, EC 1.2.1.3, 1.1.1.70
   H2O + NADP + 2,5-Dioxopentanoate <-> 2 H+ + 2-Oxoglutarate + NADPH  (cytosol)
   Genes: EABAIN_11850
Subsystem: D-galacturonate degradation II

1. 2,5-dioxopentanoate:NADP+ 5-oxidoreductase, EC 1.2.1.3, 1.1.1.70
   H2O + NADP + 2,5-Dioxopentanoate <-> 2 H+ + 2-Oxoglutarate + NADPH  (cytosol)
   Genes: EABAIN_11850
Subsystem: D-galactarate degradation II

1. 2,5-dioxopentanoate:NADP+ 5-oxidoreductase, EC 1.2.1.3, 1.1.1.70
   H2O + NADP + 2,5-Dioxopentanoate <-> 2 H+ + 2-Oxoglutarate + NADPH  (cytosol)
   Genes: EABAIN_11850
Subsystem: D-glucarate degradation II

1. 2,5-dioxopentanoate:NADP+ 5-oxidoreductase, EC 1.2.1.3, 1.1.1.70
   H2O + NADP + 2,5-Dioxopentanoate <-> 2 H+ + 2-Oxoglutarate + NADPH  (cytosol)
   Genes: EABAIN_11850
Subsystem: D-glucuronate degradation II

1. 2,5-dioxopentanoate:NADP+ 5-oxidoreductase, EC 1.2.1.3, 1.1.1.70
   H2O + NADP + 2,5-Dioxopentanoate <-> 2 H+ + 2-Oxoglutarate + NADPH  (cytosol)
   Genes: EABAIN_11850
Subsystem: L-lyxonate degradation

1. oxalate:oxygen oxidoreductase, EC 1.2.3.4
   2 H+ + O2 + Oxalate -> 2 CO2 + H2O2  (cytosol)
   Genes: EABAIN_09625
Subsystem: oxalate degradation IV

1. Superoxide:superoxide oxidoreductase, EC 1.15.1.1
   2 H+ + 2 O2- -> O2 + H2O2  (cytosol)
   Genes: EABAIN_02245
Subsystem: superoxide radicals degradation

1. UTP:alpha-D-glucose-1-phosphate uridylyltransferase, EC 2.7.7.64, 2.7.7.9
   UTP + Glucose-1-phosphate <-> PPi + UDP-glucose  (cytosol)
   Genes: EABAIN_07200
Subsystem: UDP-alpha-D-glucose biosynthesis I

1. ATP:acetate phosphotransferase, EC 2.7.2.1
   ATP + Acetate <-> ADP + Acetylphosphate  (cytosol)
   Genes: EABAIN_11190 or EABAIN_11195
2. 5,10-Methenyltetrahydrofolate 5-hydrolase(decyclizing), EC 3.5.4.9
   H2O + 5-10-Methenyltetrahydrofolate <-> H+ + 10-Formyltetrahydrofolate  (cytosol)
   Genes: EABAIN_04590
Subsystem: purine nucleobases degradation I (anaerobic)

1. ATP:acetate phosphotransferase, EC 2.7.2.1
   ATP + Acetate <-> ADP + Acetylphosphate  (cytosol)
   Genes: EABAIN_11190 or EABAIN_11195
Subsystem: glycine degradation (Stickland reaction)

1. Pyruvate:carbon-dioxide ligase (ADP-forming), EC 6.4.1.1
   Pyruvate + ATP + H2CO3 -> Phosphate + H+ + ADP + Oxaloacetate  (cytosol)
   Genes: EABAIN_03340
2. (S)-malate hydro-lyase (fumarate-forming), EC 4.2.1.2
   L-Malate <-> H2O + Fumarate  (cytosol)
Subsystem: incomplete reductive TCA cycle

1. S-Adenosyl-L-methionine:glycine N-methyltransferase, EC 2.1.1.20
   S-Adenosyl-L-methionine + Glycine <-> H+ + S-Adenosyl-homocysteine + Sarcosine  (cytosol)
   Genes: EABAIN_01355
Subsystem: glycine betaine biosynthesis IV (from glycine)

1. L-Alanine:glyoxylate aminotransferase, EC 2.6.1.44
   Glyoxalate + L-Alanine -> Pyruvate + Glycine  (cytosol)
   Genes: EABAIN_02415 or EABAIN_04320
Subsystem: glycine biosynthesis III

1. alanine racemase, EC 5.1.1.10, 5.1.1.1
   L-Alanine <-> D-Alanine  (cytosol)
   Genes: EABAIN_04520
Subsystem: L-alanine degradation I

1. alanine racemase, EC 5.1.1.10, 5.1.1.1
   L-Alanine <-> D-Alanine  (cytosol)
   Genes: EABAIN_04520
Subsystem: ansatrienin biosynthesis

1. alanine racemase, EC 5.1.1.10, 5.1.1.1
   L-Alanine <-> D-Alanine  (cytosol)
   Genes: EABAIN_04520
Subsystem: PWY-8072

1. UDP-N-acetyl-D-glucosamine 4-epimerase, EC 5.1.3.2
   UDP-N-acetylglucosamine <-> UDP-N-acetyl-D-galactosamine  (cytosol)
   Genes: EABAIN_01245 or EABAIN_11010
Subsystem: UDP-N-acetyl-D-galactosamine biosynthesis I

1. UDP-N-acetyl-D-glucosamine 4-epimerase, EC 5.1.3.2
   UDP-N-acetylglucosamine <-> UDP-N-acetyl-D-galactosamine  (cytosol)
   Genes: EABAIN_01245 or EABAIN_11010
Subsystem: teichuronic acid biosynthesis (B. subtilis 168)

1. lysine racemase, EC 5.1.1.10, 5.1.1.5
   L-Lysine <-> D-Lysine  (cytosol)
   Genes: EABAIN_04520
2. L-2-Aminoadipate:2-oxoglutarate aminotransferase, EC 2.6.1.39
   2-Oxoglutarate + L-2-Aminoadipate <-> L-Glutamate + 2-Oxoadipate  (cytosol)
   Genes: EABAIN_00200 or EABAIN_10010
Subsystem: L-lysine degradation V

1. ATP:L-aspartate 4-phosphotransferase, EC 2.7.2.4
   ATP + L-Aspartate <-> ADP + 4-Phospho-L-aspartate  (cytosol)
   Genes: EABAIN_04025
2. L-Aspartate-4-semialdehyde:NADP+ oxidoreductase (phosphorylating), EC 1.2.1.11
   Phosphate + NADP + L-Aspartate4-semialdehyde <-> H+ + NADPH + 4-Phospho-L-aspartate  (cytosol)
   Genes: EABAIN_08735
Subsystem: L-methionine biosynthesis IV

1. ATP:L-aspartate 4-phosphotransferase, EC 2.7.2.4
   ATP + L-Aspartate <-> ADP + 4-Phospho-L-aspartate  (cytosol)
   Genes: EABAIN_04025
2. L-Aspartate-4-semialdehyde:NADP+ oxidoreductase (phosphorylating), EC 1.2.1.11
   Phosphate + NADP + L-Aspartate4-semialdehyde <-> H+ + NADPH + 4-Phospho-L-aspartate  (cytosol)
   Genes: EABAIN_08735
Subsystem: 3-dehydroquinate biosynthesis II (archaea)

1. ATP:L-aspartate 4-phosphotransferase, EC 2.7.2.4
   ATP + L-Aspartate <-> ADP + 4-Phospho-L-aspartate  (cytosol)
   Genes: EABAIN_04025
2. L-Aspartate-4-semialdehyde:NADP+ oxidoreductase (phosphorylating), EC 1.2.1.11
   Phosphate + NADP + L-Aspartate4-semialdehyde <-> H+ + NADPH + 4-Phospho-L-aspartate  (cytosol)
   Genes: EABAIN_08735
Subsystem: spermidine biosynthesis II

1. ATP:L-aspartate 4-phosphotransferase, EC 2.7.2.4
   ATP + L-Aspartate <-> ADP + 4-Phospho-L-aspartate  (cytosol)
   Genes: EABAIN_04025
2. L-Aspartate-4-semialdehyde:NADP+ oxidoreductase (phosphorylating), EC 1.2.1.11
   Phosphate + NADP + L-Aspartate4-semialdehyde <-> H+ + NADPH + 4-Phospho-L-aspartate  (cytosol)
   Genes: EABAIN_08735
Subsystem: grixazone biosynthesis

1. ATP:L-aspartate 4-phosphotransferase, EC 2.7.2.4
   ATP + L-Aspartate <-> ADP + 4-Phospho-L-aspartate  (cytosol)
   Genes: EABAIN_04025
2. L-Aspartate-4-semialdehyde:NADP+ oxidoreductase (phosphorylating), EC 1.2.1.11
   Phosphate + NADP + L-Aspartate4-semialdehyde <-> H+ + NADPH + 4-Phospho-L-aspartate  (cytosol)
   Genes: EABAIN_08735
Subsystem: cremeomycin biosynthesis

1. ATP:L-aspartate 4-phosphotransferase, EC 2.7.2.4
   ATP + L-Aspartate <-> ADP + 4-Phospho-L-aspartate  (cytosol)
   Genes: EABAIN_04025
2. L-Aspartate-4-semialdehyde:NADP+ oxidoreductase (phosphorylating), EC 1.2.1.11
   Phosphate + NADP + L-Aspartate4-semialdehyde <-> H+ + NADPH + 4-Phospho-L-aspartate  (cytosol)
   Genes: EABAIN_08735
Subsystem: PWY-6559-2

1. L-Aspartate:ammonia ligase (AMP-forming), EC 6.3.5.4
   ATP + NH3 + L-Aspartate -> PPi + 2 H+ + AMP + L-Asparagine  (cytosol)
   Genes: EABAIN_12225
2. L-aspartate:L-glutamine amido-ligase (AMP-forming), EC 6.3.5.4
   H2O + ATP + L-Glutamine + L-Aspartate -> PPi + 2 H+ + L-Glutamate + AMP + L-Asparagine  (cytosol)
   Genes: EABAIN_12225
Subsystem: L-asparagine biosynthesis I

1. L-Asparagine amidohydrolase, EC 3.5.1.38, 3.5.1.1
   H2O + L-Asparagine -> NH3 + L-Aspartate  (cytosol)
   Genes: EABAIN_04005
Subsystem: L-asparagine degradation I

1. L-Asparagine amidohydrolase, EC 3.5.1.38, 3.5.1.1
   H2O + L-Asparagine -> NH3 + L-Aspartate  (cytosol)
   Genes: EABAIN_04005
Subsystem: PWY-8402

1. ATP:CMP phosphotransferase, EC 2.7.4.22, 2.7.4.14, 2.7.4.5
   H+ + ATP + CMP -> ADP + CDP  (cytosol)
   Genes: EABAIN_09220 or EABAIN_11180
2. ATP:dCMP phosphotransferase, EC 2.7.4.22, 2.7.4.14, 2.7.4.5
   H+ + ATP + dCMP <-> ADP + dCDP  (cytosol)
   Genes: EABAIN_09220 or EABAIN_11180
Subsystem: CMP phosphorylation

1. ATP:riboflavin 5'-phosphotransferase, EC 2.7.1.26
   Riboflavin + ATP -> H+ + ADP + FMN  (cytosol)
   Genes: EABAIN_06015
2. FMNH2:NADP+ oxidoreductase, EC 1.5.1.38
   2 H+ + NADPH + FMN -> NADP + FMNH2  (cytosol)
   Genes: EABAIN_03060
Subsystem: 5,6-dimethylbenzimidazole biosynthesis I (aerobic)

1. ATP:riboflavin 5'-phosphotransferase, EC 2.7.1.26
   Riboflavin + ATP -> H+ + ADP + FMN  (cytosol)
   Genes: EABAIN_06015
Subsystem: roseoflavin biosynthesis

1. L-Arginine iminohydrolase, EC 3.5.3.6
   H2O + L-Arginine -> Citrulline + NH3  (cytosol)
   Genes: EABAIN_11305
2. Carbamoyl-phosphate:L-ornithine carbamoyltransferase, EC 2.1.3.3
   Carbamoylphosphate + Ornithine -> Phosphate + H+ + Citrulline  (cytosol)
   Genes: EABAIN_04330 or EABAIN_09205 or EABAIN_11300
Subsystem: L-ornithine degradation II (Stickland reaction)

1. L-Arginine iminohydrolase, EC 3.5.3.6
   H2O + L-Arginine -> Citrulline + NH3  (cytosol)
   Genes: EABAIN_11305
2. Carbamoyl-phosphate:L-ornithine carbamoyltransferase, EC 2.1.3.3
   Carbamoylphosphate + Ornithine -> Phosphate + H+ + Citrulline  (cytosol)
   Genes: EABAIN_04330 or EABAIN_09205 or EABAIN_11300
Subsystem: PWY-8187

1. L-Arginine iminohydrolase, EC 3.5.3.6
   H2O + L-Arginine -> Citrulline + NH3  (cytosol)
   Genes: EABAIN_11305
Subsystem: PWY4

1. L-Serine:pyruvate aminotransferase, EC 2.6.1.51
   Pyruvate + L-Serine <-> L-Alanine + Hydroxypyruvate  (cytosol)
   Genes: EABAIN_02415
2. L-Serine:glyoxylate aminotransferase, EC 2.6.1.45
   Glyoxalate + L-Serine <-> Glycine + Hydroxypyruvate  (cytosol)
   Genes: EABAIN_02415
Subsystem: L-serine biosynthesis II